Pentose phosphate pathway in Bacteroides sp. CAG:770
Subsystem of 1262751.0 (lanl/friendlyNets), a genome-scale metabolic model of Bacteroides sp. CAG:770. It holds 8 reactions and 7 genes.
The model file names no subsystems; reactions are grouped by the subsystem or pathway that their identifiers have in BiGG, VMH, KEGG or MetaCyc, so a group may be only a fragment of its pathway.

1. ATP:D-ribose 5-phosphotransferase (rxn00772_c0), EC 2.7.1.15
   D-Ribose + ATP → ADP + H+ + ribose-5-phosphate  (cytosol)
   Genes: CDC65601.1 or CDC65600.1

2. D-ribose-5-phosphate aldose-ketose-isomerase (rxn00777_c0), EC 5.3.1.6
   ribose-5-phosphate ⇌ D-Ribulose5-phosphate  (cytosol)
   Genes: CDC64891.1

3. D-Ribulose-5-phosphate 3-epimerase (rxn01116_c0), EC 5.1.3.1
   D-Ribulose5-phosphate ⇌ D-Xylulose5-phosphate  (cytosol)
   Genes: CDC63229.1

4. Sedoheptulose-7-phosphate:D-glyceraldehyde-3-phosphate glycolaldehyde transferase (rxn01200_c0), EC 2.2.1.1
   Sedoheptulose7-phosphate + Glyceraldehyde3-phosphate ⇌ ribose-5-phosphate + D-Xylulose5-phosphate  (cytosol)
   Genes: CDC63035.1

5. ATP:D-ribose-5-phosphate diphosphotransferase (rxn00770_c0), EC 2.7.6.1
   ATP + ribose-5-phosphate ⇌ AMP + H+ + PRPP  (cytosol)
   Genes: CDC64228.1

6. 2-deoxy-D-ribose-5-phosphate acetaldehyde-lyase (D-glyceraldehyde-3-phosphate-forming) (rxn00784_c0), EC 4.1.2.4
   deoxyribose-5-phosphate ⇌ Acetaldehyde + Glyceraldehyde3-phosphate  (cytosol)
   Genes: CDC65320.1

7. TRANSALDOL-RXN (rxn29919_c0), EC 2.2.1.2
   Glyceraldehyde3-phosphate + Sedoheptulose7-phosphate → D-Erythrose4-phosphate + 6-O-phosphonato-beta-D-fructofuranose  (cytosol)

8. Deoxyribokinase (rxn01987_c0), EC 2.7.1.15
   ADP + H+ + deoxyribose-5-phosphate ⇌ Thyminose + ATP  (cytosol)
   Genes: CDC65601.1 or CDC65600.1

Genes: CDC64891.1, CDC65601.1, CDC65600.1, CDC63229.1, CDC65320.1, CDC64228.1, CDC63035.1